Propanoate metabolism in an organism or community that the file does not name
Subsystem of 2014_08_09_imbalanced_rxns (marichards/methanococcus), a genome-scale metabolic model of an organism or community that the file does not name. It holds 4 reactions and 1 gene.
The model file names no subsystems; reactions are grouped by the subsystem or pathway that their identifiers have in BiGG, VMH, KEGG or MetaCyc, so a group may be only a fragment of its pathway.

1. Propinol adenylate:CoA ligase (AMP-forming), EC 6.2.1.1, 6.2.1.17
   CoA + Propionyladenylate -> AMP + Propionyl-CoA  (cytosol)
   Genes: mmp0148

2. Propanoate:CoA ligase (ADP-forming), EC 6.2.1.13
   CoA + ATP + Propionate <-> Phosphate + ADP + Propionyl-CoA  (cytosol)
   Genes: mmp0148

3. Propanoate:CoA ligase (AMP-forming), EC 6.2.1.1, 6.2.1.17
   PPi + Propionyladenylate -> H + ATP + Propionate  (cytosol)
   Genes: mmp0148

4. Malonyl-CoA:pyruvate carboxyltransferase, EC 2.1.3.1
   Acetyl-CoA + Oxaloacetate -> Pyruvate + Malonyl-CoA  (cytosol)